The Consensus Genome-Scale Metabolic Model of Yeast (hongzhonglu/digital_cell_course): Galactose metabolism
Organism: Saccharomyces cerevisiae S288C
5 reactions and 2 genes.

1. UTP-glucose-1-phosphate uridylyltransferase (r_1084), EC 2.7.7.9
   D-glucose 1-phosphate + H+ + UTP ⇌ diphosphate + UDP-D-glucose  (cytoplasm)
   Genes: YHL012W or UGP1
   Evidence: PMID 7588797
   Note: MetaNetX ID curated (PR #220)

2. ATP:D-tagatose 6-phosphotransferase (r_4393), EC 2.7.1.101
   ATP + D-tagatose → ADP + H+ + D-tagatofuranose 6-phosphate  (cytoplasm)
   Note: added after the Biolog update (PR #149); seed:rxn02094;D-tagatose_C Source

3. D-tagatose 6-phosphate 4-epimerase (r_4394)
   D-tagatofuranose 6-phosphate ⇌ D-fructose 6-phosphate  (cytoplasm)
   Note: added after the Biolog update (PR #149); D-tagatose_C Source

4. a-galactosidase (stachyose) (r_4585), EC 3.2.1.22
   H2O + stachyose → D-galactose + raffinose  (cytoplasm)
   Note: metabolites observed in metabolomics data (PR #156)

5. stachyose synthase (r_4586), EC 2.4.1.-
   sucrose + stachyose → 2 raffinose  (cytoplasm)
   Note: metabolites observed in metabolomics data (PR #156)